protein ubiquitination in an organism or community that the file does not name
Subsystem of esiliculosus (AuReMe/aureme_docker), a genome-scale metabolic model of an organism or community that the file does not name. It holds 7 reactions and 39 genes.
The model file names no subsystems; reactions are grouped by the subsystem or pathway that their identifiers have in BiGG, VMH, KEGG or MetaCyc, so a group may be only a fragment of its pathway.

reaction | equation | compartment | EC | gene rule | PMID
RXN-15564 | an S-ubiquitinyl-[an N-terminal ubiquitin conjugating enzyme E2]-L-cysteine + a protein => an N-terminal-ubiquitinyl-[acceptor protein] + an [N-terminal ubiquitin conjugating enzyme E2]-L-cysteine | cytosol | - | - | -
RXN-15563 | an [N-terminal ubiquitin conjugating enzyme E2]-L-cysteine + an S-ubiquitinyl-[ubiquitin-activating protein E1]-L-cysteine => an S-ubiquitinyl-[an N-terminal ubiquitin conjugating enzyme E2]-L-cysteine + a [ubiquitin-activating protein E1]-L-cysteine | cytosol | - | - | -
UBIQUITIN--PROTEIN-LIGASE-RXN | a [ubiquitin] C-terminal glycine + a [ubiquitin-activating protein E1]-L-cysteine + ATP => an S-ubiquitinyl-[ubiquitin-activating protein E1]-L-cysteine + diphosphate + AMP | cytosol | - | Ec-27_002840 or Ec-25_000910 or Ec-25_002490 or Ec-13_002660 or Ec-01_009550 or Ec-01_007490 or Ec-26_001140 or Ec-06_002450 or Ec-01_001660 or Ec-00_007160 or Ec-22_002200 or Ec-16_001360 or Ec-14_003730 or Ec-14_005020 or Ec-25_000510 or Ec-25_000920 or Ec-12_000320 or Ec-24_003940 or Ec-25_002630 or Ec-01_010570 or Ec-14_006720 or Ec-17_002730 or Ec-01_008900 or Ec-09_000720 or Ec-18_001830 or Ec-14_001990 | -
RXN-15556 | an S-ubiquitinyl-[ubiquitin-activating protein E1]-L-cysteine + a [ubiquitin-carrier-protein E2]-L-cysteine => an S-ubiquitinyl-[ubiquitin-carrier protein E2]-L-cysteine + a [ubiquitin-activating protein E1]-L-cysteine | cytosol | - | Ec-10_003200 or Ec-28_000490 or Ec-13_002970 or Ec-08_005320 or Ec-16_005210 or Ec-08_002220 or Ec-12_005810 or Ec-26_004480 or Ec-09_003260 or Ec-00_001460 or Ec-08_005090 or Ec-14_005080 or Ec-08_003600 | -
RXN-15561 | an S-ubiquitinyl-[ubiquitin-carrier protein E2]-L-cysteine + a [protein]-L-lysine => an N6-ubiquitinyl-[protein]-L-lysine + a [ubiquitin-carrier-protein E2]-L-cysteine + H+ | cytosol | - | - | -
RXN-15559 | a [HECT-type E3 ubiquitin-carrier protein]-L-cysteine + an S-ubiquitinyl-[ubiquitin-carrier protein E2]-L-cysteine => a [ubiquitin-carrier-protein E2]-L-cysteine + an S-ubiquitinyl-[HECT-type E3 ubiquitin-carrier protein]-L-cysteine | cytosol | - | - | -
RXN-15560 | an S-ubiquitinyl-[HECT-type E3 ubiquitin-carrier protein]-L-cysteine + a [protein]-L-lysine => an N6-ubiquitinyl-[protein]-L-lysine + a [HECT-type E3 ubiquitin-carrier protein]-L-cysteine + H+ | cytosol | - | - | -